Organism: Saccharomyces cerevisiae S288C
Source: YMDB

Reactions of these enzymes among the pathway's metabolites
1. PA(14:0/15:1(11Z)) + Hydrogen Ion + Cytidine triphosphate => Pyrophosphate + CDP-DG(14:0/15:1(11Z)); enzyme: Phosphatidate cytidylyltransferase (CDS1), Phosphatidate cytidylyltransferase, mitochondrial (TAM41)
2. CDP-DG(14:0/15:1(11Z)) + Glycerol 3-phosphate => PGP(16:0/16:0) + Hydrogen Ion + Cytidine monophosphate; enzyme: CDP-diacylglycerol--glycerol-3-phosphate 3-phosphatidyltransferase (PGS1)
3. PGP(16:0/16:0) + water => phosphate + PG(16:0/16:0); enzyme: Phosphatidylglycerophosphatase GEP4, mitochondrial (GEP4)
4. PG(16:0/16:0) + CDP-DG(16:0/27:0) => Cytidine monophosphate + Hydrogen Ion + CL(14:0/15:1(11Z)/16:0/27:0); enzyme: Cardiolipin synthase (CRD1)
5. CL(14:0/15:1(11Z)/16:0/27:0) => 1-MLCL(0:0/16:0/16:0/16:0); enzyme: Cld1p (N1P9W4)
6. 2-MLCL(16:0/16:0/16:0/0:0) => CL(14:0/15:1(11Z)/16:0/27:0); enzyme: Taz1p (N1NWI7)

Proteins
Probable 1-acyl-sn-glycerol-3-phosphate acyltransferase (SLC1, YDL052C, P33333); Glycerol-3-phosphate O-acyltransferase 1 (GPT1, YBL011W, P32784); Glycerol-3-phosphate O-acyltransferase 2 (GPT2, YKR067W, P36148); Lysophospholipid acyltransferase (ALE1, YOR175C, Q08548); CDP-diacylglycerol--glycerol-3-phosphate 3-phosphatidyltransferase (PGS1, YCL004W, P25578); Phosphatidate cytidylyltransferase (CDS1, YBR029C, P38221); Cardiolipin synthase (CRD1, YDL142C, Q07560); Lipase 5 (TGL5, YOR081C, Q12043); Lipase 4 (TGL4, YKR089C, P36165); Phosphatidylglycerophosphatase GEP4, mitochondrial (GEP4, YHR100C, P38812); Taz1p (N1NWI7); Cld1p (N1P9W4); Mitochondrial distribution and morphology protein 35 (MDM35, YKL053C-A, O60200); Mitochondrial distribution and morphology protein 10 (MDM10, YAL010C, P18409); Maintenance of mitochondrial morphology protein 1 (MMM1, YLL006W, P41800); Mitochondrial distribution and morphology protein 34 (MDM34, YGL219C, P53083); Phosphatidate cytidylyltransferase, mitochondrial (TAM41, YGR046W, P53230); Protein UPS1, mitochondrial (UPS1, YLR193C, Q05776); Lysophosphatidic acid:oleoyl-CoA acyltransferase 1 (LOA1, YPR139C, Q06508); Mitochondrial distribution and morphology protein 12 (MDM12, YOL009C, Q92328)

Metabolites
Coenzyme A; Glycerol 3-phosphate; Pyrophosphate; LPA(16:0/0:0); Cytidine triphosphate; Palmityl-CoA; Dihydroxyacetone phosphate; Cytidine monophosphate; NADPH; NADP; hexadec-2-enoyl-CoA; palmitoyl-CoA; hydron; water; phosphate; PA(16:0/16:1(9Z)); CL(14:0/15:1(11Z)/16:0/27:0); 1-MLCL(0:0/16:0/16:0/16:0); 2-MLCL(16:0/16:0/16:0/0:0); CDP-DG(14:0/15:1(11Z)); CDP-DG(16:0/27:0); PA(14:0/15:1(11Z)); PGP(16:0/16:0); PG(16:0/16:0); Glycerone phosphate

Pathway: Cardiolipin Biosynthesis CL(14:0/15:1(11Z)/16:0/27:0) (PW008828)